Reactions with no subsystem in an organism or community that the file does not name (part 56 of 106)
Subsystem of modelKMX_Hemoglobin (edkerk/pcSecYeastSpecies), a genome-scale metabolic model of an organism or community that the file does not name. It holds 17128 reactions and 738 genes.

12524. KLMA_20657 signal peptide recognition
   KLMA 20657 translocate 1 -> KLMA 20657 translocate 2  (cytoplasm)

12525. Biding of KLMA_20657-SRPC-SRC to the translocator SEC61C SRCPC and SRC dissociation
   2 H2O + 2 GTP + KLMA 20657 translocate 2 -> H+ + 2 phosphate + 2 GDP + KLMA 20657 translocate 3  (cytoplasm)

12526. Biding of KLMA_20657-SRPC-SRC to the translocator SEC61C alternative SRCPC and SRC dissociation
   2 H2O + 2 GTP + KLMA 20657 translocate 2 -> H+ + 2 phosphate + 2 GDP + KLMA 20657 translocate 3  (cytoplasm)

12527. KLMA_20665 folding into c
   KLMA 20665 peptide -> KLMA 20665 folding  (cytoplasm)

12528. KLMA_20665 Misfolding
   KLMA 20665 folding -> KLMA 20665 misfolding  (cytoplasm)

12529. KLMA_20665 Misfolding
   KLMA 20665 misfolding -> KLMA 20665 subunit  (cytoplasm)

12530. r_KLMA_20665_subunit_degradation
   681 ATP + 681 H2O + KLMA 20665 subunit -> 681 H+ + 681 ADP + 681 phosphate + 29 L-glycine + 46 L-serine + 36 L-glutamate + 13 L-glutamine + 37 L-aspartate + 21 L-alanine + 32 L-asparagine + 33 L-arginine + 25 L-threonine + 8 L-cysteine + 8 L-methionine + 59 L-leucine + 36 L-valine + 35 L-isoleucine + 32 L-lysine + 17 L-proline + 7 L-histidine + 22 L-phenylalanine + 29 L-tyrosine  (cytoplasm)

12531. KLMA_20672 folding into c
   KLMA 20672 peptide -> KLMA 20672 folding  (cytoplasm)

12532. KLMA_20672 Misfolding
   KLMA 20672 folding -> KLMA 20672 misfolding  (cytoplasm)

12533. KLMA_20672 Misfolding
   KLMA 20672 misfolding -> KLMA 20672 subunit  (cytoplasm)

12534. r_KLMA_20672_subunit_degradation
   653 ATP + 653 H2O + KLMA 20672 subunit -> 653 H+ + 653 ADP + 653 phosphate + 46 L-glycine + 31 L-serine + 30 L-glutamate + 21 L-glutamine + 25 L-aspartate + 40 L-alanine + 25 L-asparagine + 8 L-arginine + 30 L-threonine + 8 L-cysteine + 7 L-tryptophan + 9 L-methionine + 38 L-leucine + 48 L-valine + 32 L-isoleucine + 34 L-lysine + 23 L-proline + 8 L-histidine + 23 L-phenylalanine + 18 L-tyrosine  (cytoplasm)

12535. KLMA_20679 folding into c
   KLMA 20679 peptide -> KLMA 20679 folding  (cytoplasm)

12536. KLMA_20679 Misfolding
   KLMA 20679 folding -> KLMA 20679 misfolding  (cytoplasm)

12537. KLMA_20679 Misfolding
   KLMA 20679 misfolding -> KLMA 20679 subunit  (cytoplasm)

12538. r_KLMA_20679_subunit_degradation
   1093 ATP + 1093 H2O + KLMA 20679 subunit -> 1093 H+ + 1093 ADP + 1093 phosphate + 38 L-glycine + 91 L-serine + 65 L-glutamate + 22 L-glutamine + 83 L-aspartate + 43 L-alanine + 46 L-asparagine + 37 L-arginine + 55 L-threonine + 4 L-cysteine + 7 L-tryptophan + 17 L-methionine + 61 L-leucine + 44 L-valine + 56 L-isoleucine + 55 L-lysine + 51 L-proline + 22 L-histidine + 23 L-phenylalanine + 22 L-tyrosine  (cytoplasm)

12539. KLMA_20687 signal peptide recognition
   KLMA 20687 peptide -> KLMA 20687 translocate 1  (cytoplasm)

12540. KLMA_20687 signal peptide recognition
   KLMA 20687 translocate 1 -> KLMA 20687 translocate 2  (cytoplasm)

12541. Biding of KLMA_20687-SRPC-SRC to the translocator SEC61C SRCPC and SRC dissociation
   2 H2O + 2 GTP + KLMA 20687 translocate 2 -> H+ + 2 phosphate + 2 GDP + KLMA 20687 translocate 3  (cytoplasm)

12542. Biding of KLMA_20687-SRPC-SRC to the translocator SEC61C alternative SRCPC and SRC dissociation
   2 H2O + 2 GTP + KLMA 20687 translocate 2 -> H+ + 2 phosphate + 2 GDP + KLMA 20687 translocate 3  (cytoplasm)

12543. KLMA_20690_Post_translation_PSTB_sec_Sgt2_Get4_Get5_complex
   KLMA 20690 peptide -> KLMA 20690 translocate 1  (cytoplasm)

12544. KLMA_20690_Post_translation_PSTB_sec_Get3_complex
   ATP + H2O + KLMA 20690 translocate 1 -> H+ + ADP + phosphate + KLMA 20690 translocate 2  (cytoplasm)

12545. KLMA_20691 signal peptide recognition
   KLMA 20691 peptide -> KLMA 20691 translocate 1  (cytoplasm)

12546. KLMA_20691 signal peptide recognition
   KLMA 20691 translocate 1 -> KLMA 20691 translocate 2  (cytoplasm)

12547. Biding of KLMA_20691-SRPC-SRC to the translocator SEC61C SRCPC and SRC dissociation
   2 H2O + 2 GTP + KLMA 20691 translocate 2 -> H+ + 2 phosphate + 2 GDP + KLMA 20691 translocate 3  (cytoplasm)

12548. Biding of KLMA_20691-SRPC-SRC to the translocator SEC61C alternative SRCPC and SRC dissociation
   2 H2O + 2 GTP + KLMA 20691 translocate 2 -> H+ + 2 phosphate + 2 GDP + KLMA 20691 translocate 3  (cytoplasm)

12549. KLMA_20722_Post_translation_PSTA_sec_RAC_complex
   KLMA 20722 peptide -> KLMA 20722 translocate 1  (cytoplasm)

12550. KLMA_20722_Post_translation_PSTA_sec_Ssa1_Ydj1_Snl1_complex
   ATP + H2O + KLMA 20722 translocate 1 -> H+ + ADP + phosphate + KLMA 20722 translocate 2  (cytoplasm)

12551. KLMA_20722_Post_translation_PSTA_sec_SEC61SEC63C_complex
   KLMA 20722 translocate 2 -> KLMA 20722 translocate 3  (cytoplasm)

12552. KLMA_20731 signal peptide recognition
   KLMA 20731 peptide -> KLMA 20731 translocate 1  (cytoplasm)

12553. KLMA_20731 signal peptide recognition
   KLMA 20731 translocate 1 -> KLMA 20731 translocate 2  (cytoplasm)

12554. Biding of KLMA_20731-SRPC-SRC to the translocator SEC61C SRCPC and SRC dissociation
   2 H2O + 2 GTP + KLMA 20731 translocate 2 -> H+ + 2 phosphate + 2 GDP + KLMA 20731 translocate 3  (cytoplasm)

12555. Biding of KLMA_20731-SRPC-SRC to the translocator SEC61C alternative SRCPC and SRC dissociation
   2 H2O + 2 GTP + KLMA 20731 translocate 2 -> H+ + 2 phosphate + 2 GDP + KLMA 20731 translocate 3  (cytoplasm)

12556. KLMA_20734 folding into c
   KLMA 20734 peptide -> KLMA 20734 folding  (cytoplasm)

12557. KLMA_20734 Misfolding
   KLMA 20734 folding -> KLMA 20734 misfolding  (cytoplasm)

12558. KLMA_20734 Misfolding
   KLMA 20734 misfolding -> KLMA 20734 subunit  (cytoplasm)

12559. r_KLMA_20734_subunit_degradation
   1344 ATP + 1344 H2O + KLMA 20734 subunit -> 1344 H+ + 1344 ADP + 1344 phosphate + 55 L-glycine + 97 L-serine + 63 L-glutamate + 40 L-glutamine + 65 L-aspartate + 45 L-alanine + 72 L-asparagine + 29 L-arginine + 55 L-threonine + 6 L-cysteine + 6 L-tryptophan + 14 L-methionine + 120 L-leucine + 58 L-valine + 71 L-isoleucine + 83 L-lysine + 35 L-proline + 19 L-histidine + 56 L-phenylalanine + 46 L-tyrosine  (cytoplasm)

12560. KLMA_20751_Post_translation_PSTA_sec_RAC_complex
   KLMA 20751 peptide -> KLMA 20751 translocate 1  (cytoplasm)

12561. KLMA_20751_Post_translation_PSTA_sec_Ssa1_Ydj1_Snl1_complex
   ATP + H2O + KLMA 20751 translocate 1 -> H+ + ADP + phosphate + KLMA 20751 translocate 2  (cytoplasm)

12562. KLMA_20751_Post_translation_PSTA_sec_SEC61SEC63C_complex
   KLMA 20751 translocate 2 -> KLMA 20751 translocate 3  (cytoplasm)

12563. KLMA_20752 folding into c
   KLMA 20752 peptide -> KLMA 20752 folding  (cytoplasm)

12564. KLMA_20752 Misfolding
   KLMA 20752 folding -> KLMA 20752 misfolding  (cytoplasm)

12565. KLMA_20752 Misfolding
   KLMA 20752 misfolding -> KLMA 20752 subunit  (cytoplasm)

12566. r_KLMA_20752_subunit_degradation
   416 ATP + 416 H2O + KLMA 20752 subunit -> 416 H+ + 416 ADP + 416 phosphate + 18 L-glycine + 22 L-serine + 21 L-glutamate + 10 L-glutamine + 22 L-aspartate + 21 L-alanine + 14 L-asparagine + 24 L-arginine + 17 L-threonine + 16 L-cysteine + 3 L-tryptophan + 9 L-methionine + 31 L-leucine + 29 L-valine + 16 L-isoleucine + 19 L-lysine + 9 L-proline + 6 L-histidine + 4 L-phenylalanine + 10 L-tyrosine  (cytoplasm)

12567. KLMA_20753 folding into c
   KLMA 20753 peptide -> KLMA 20753 folding  (cytoplasm)

12568. KLMA_20753 Misfolding
   KLMA 20753 folding -> KLMA 20753 misfolding  (cytoplasm)

12569. KLMA_20753 Misfolding
   KLMA 20753 misfolding -> KLMA 20753 subunit  (cytoplasm)

12570. r_KLMA_20753_subunit_degradation
   341 ATP + 341 H2O + KLMA 20753 subunit -> 341 H+ + 341 ADP + 341 phosphate + 18 L-glycine + 18 L-serine + 17 L-glutamate + 11 L-glutamine + 15 L-aspartate + 12 L-alanine + 13 L-asparagine + 8 L-arginine + 14 L-threonine + 5 L-cysteine + 2 L-tryptophan + 5 L-methionine + 27 L-leucine + 15 L-valine + 18 L-isoleucine + 20 L-lysine + 21 L-proline + 5 L-histidine + 14 L-phenylalanine + 6 L-tyrosine  (cytoplasm)

12571. KLMA_20766 signal peptide recognition
   KLMA 20766 peptide -> KLMA 20766 translocate 1  (cytoplasm)

12572. KLMA_20766 signal peptide recognition
   KLMA 20766 translocate 1 -> KLMA 20766 translocate 2  (cytoplasm)

12573. Biding of KLMA_20766-SRPC-SRC to the translocator SEC61C SRCPC and SRC dissociation
   2 H2O + 2 GTP + KLMA 20766 translocate 2 -> H+ + 2 phosphate + 2 GDP + KLMA 20766 translocate 3  (cytoplasm)

12574. Biding of KLMA_20766-SRPC-SRC to the translocator SEC61C alternative SRCPC and SRC dissociation
   2 H2O + 2 GTP + KLMA 20766 translocate 2 -> H+ + 2 phosphate + 2 GDP + KLMA 20766 translocate 3  (cytoplasm)

12575. KLMA_20768 folding into c
   KLMA 20768 peptide -> KLMA 20768 folding  (cytoplasm)

12576. KLMA_20768 Misfolding
   KLMA 20768 folding -> KLMA 20768 misfolding  (cytoplasm)

12577. KLMA_20768 Misfolding
   KLMA 20768 misfolding -> KLMA 20768 subunit  (cytoplasm)

12578. r_KLMA_20768_subunit_degradation
   201 ATP + 201 H2O + KLMA 20768 subunit -> 201 H+ + 201 ADP + 201 phosphate + 15 L-glycine + 9 L-serine + 12 L-glutamate + 5 L-glutamine + 9 L-aspartate + 8 L-alanine + 4 L-asparagine + 6 L-arginine + 6 L-threonine + 5 L-cysteine + L-tryptophan + 5 L-methionine + 12 L-leucine + 15 L-valine + 12 L-isoleucine + 15 L-lysine + L-proline + 5 L-histidine + 4 L-phenylalanine + 7 L-tyrosine  (cytoplasm)

12579. KLMA_20779 signal peptide recognition
   KLMA 20779 peptide -> KLMA 20779 translocate 1  (cytoplasm)

12580. KLMA_20779 signal peptide recognition
   KLMA 20779 translocate 1 -> KLMA 20779 translocate 2  (cytoplasm)

12581. Biding of KLMA_20779-SRPC-SRC to the translocator SEC61C SRCPC and SRC dissociation
   2 H2O + 2 GTP + KLMA 20779 translocate 2 -> H+ + 2 phosphate + 2 GDP + KLMA 20779 translocate 3  (cytoplasm)

12582. Biding of KLMA_20779-SRPC-SRC to the translocator SEC61C alternative SRCPC and SRC dissociation
   2 H2O + 2 GTP + KLMA 20779 translocate 2 -> H+ + 2 phosphate + 2 GDP + KLMA 20779 translocate 3  (cytoplasm)

12583. KLMA_20781 folding into c
   KLMA 20781 peptide -> KLMA 20781 folding  (cytoplasm)

12584. KLMA_20781 Misfolding
   KLMA 20781 folding -> KLMA 20781 misfolding  (cytoplasm)

12585. KLMA_20781 Misfolding
   KLMA 20781 misfolding -> KLMA 20781 subunit  (cytoplasm)

12586. r_KLMA_20781_subunit_degradation
   904 ATP + 904 H2O + KLMA 20781 subunit -> 904 H+ + 904 ADP + 904 phosphate + 65 L-glycine + 40 L-serine + 45 L-glutamate + 26 L-glutamine + 46 L-aspartate + 38 L-alanine + 26 L-asparagine + 29 L-arginine + 42 L-threonine + 9 L-cysteine + 13 L-tryptophan + 14 L-methionine + 62 L-leucine + 48 L-valine + 31 L-isoleucine + 47 L-lysine + 34 L-proline + 21 L-histidine + 35 L-phenylalanine + 26 L-tyrosine  (cytoplasm)

12587. KLMA_20795 signal peptide recognition
   KLMA 20795 peptide -> KLMA 20795 translocate 1  (cytoplasm)

12588. KLMA_20795 signal peptide recognition
   KLMA 20795 translocate 1 -> KLMA 20795 translocate 2  (cytoplasm)

12589. Biding of KLMA_20795-SRPC-SRC to the translocator SEC61C SRCPC and SRC dissociation
   2 H2O + 2 GTP + KLMA 20795 translocate 2 -> H+ + 2 phosphate + 2 GDP + KLMA 20795 translocate 3  (cytoplasm)

12590. Biding of KLMA_20795-SRPC-SRC to the translocator SEC61C alternative SRCPC and SRC dissociation
   2 H2O + 2 GTP + KLMA 20795 translocate 2 -> H+ + 2 phosphate + 2 GDP + KLMA 20795 translocate 3  (cytoplasm)

12591. KLMA_20796 folding into c
   KLMA 20796 peptide -> KLMA 20796 folding  (cytoplasm)

12592. KLMA_20796 Misfolding
   KLMA 20796 folding -> KLMA 20796 misfolding  (cytoplasm)

12593. KLMA_20796 Misfolding
   KLMA 20796 misfolding -> KLMA 20796 subunit  (cytoplasm)

12594. r_KLMA_20796_subunit_degradation
   413 ATP + 413 H2O + KLMA 20796 subunit -> 413 H+ + 413 ADP + 413 phosphate + 15 L-glycine + 28 L-serine + 19 L-glutamate + 11 L-glutamine + 15 L-aspartate + 17 L-alanine + 36 L-asparagine + 10 L-arginine + 12 L-threonine + 7 L-cysteine + 4 L-tryptophan + 7 L-methionine + 36 L-leucine + 16 L-valine + 20 L-isoleucine + 24 L-lysine + 9 L-proline + 9 L-histidine + 15 L-phenylalanine + 9 L-tyrosine  (cytoplasm)

12595. KLMA_20798 signal peptide recognition
   KLMA 20798 peptide -> KLMA 20798 translocate 1  (cytoplasm)

12596. KLMA_20798 signal peptide recognition
   KLMA 20798 translocate 1 -> KLMA 20798 translocate 2  (cytoplasm)

12597. Biding of KLMA_20798-SRPC-SRC to the translocator SEC61C SRCPC and SRC dissociation
   2 H2O + 2 GTP + KLMA 20798 translocate 2 -> H+ + 2 phosphate + 2 GDP + KLMA 20798 translocate 3  (cytoplasm)

12598. Biding of KLMA_20798-SRPC-SRC to the translocator SEC61C alternative SRCPC and SRC dissociation
   2 H2O + 2 GTP + KLMA 20798 translocate 2 -> H+ + 2 phosphate + 2 GDP + KLMA 20798 translocate 3  (cytoplasm)

12599. KLMA_20811_Post_translation_PSTA_sec_RAC_complex
   KLMA 20811 peptide -> KLMA 20811 translocate 1  (cytoplasm)

12600. KLMA_20811_Post_translation_PSTA_sec_Ssa1_Ydj1_Snl1_complex
   ATP + H2O + KLMA 20811 translocate 1 -> H+ + ADP + phosphate + KLMA 20811 translocate 2  (cytoplasm)

12601. KLMA_20811_Post_translation_PSTA_sec_SEC61SEC63C_complex
   KLMA 20811 translocate 2 -> KLMA 20811 translocate 3  (cytoplasm)

12602. KLMA_20826 signal peptide recognition
   KLMA 20826 peptide -> KLMA 20826 translocate 1  (cytoplasm)

12603. KLMA_20826 signal peptide recognition
   KLMA 20826 translocate 1 -> KLMA 20826 translocate 2  (cytoplasm)

12604. Biding of KLMA_20826-SRPC-SRC to the translocator SEC61C SRCPC and SRC dissociation
   2 H2O + 2 GTP + KLMA 20826 translocate 2 -> H+ + 2 phosphate + 2 GDP + KLMA 20826 translocate 3  (cytoplasm)

12605. Biding of KLMA_20826-SRPC-SRC to the translocator SEC61C alternative SRCPC and SRC dissociation
   2 H2O + 2 GTP + KLMA 20826 translocate 2 -> H+ + 2 phosphate + 2 GDP + KLMA 20826 translocate 3  (cytoplasm)

12606. KLMA_20827 folding into c
   KLMA 20827 peptide -> KLMA 20827 folding  (cytoplasm)

12607. KLMA_20827 Misfolding
   KLMA 20827 folding -> KLMA 20827 misfolding  (cytoplasm)

12608. KLMA_20827 Misfolding
   KLMA 20827 misfolding -> KLMA 20827 subunit  (cytoplasm)

12609. r_KLMA_20827_subunit_degradation
   724 ATP + 724 H2O + KLMA 20827 subunit -> 724 H+ + 724 ADP + 724 phosphate + 45 L-glycine + 39 L-serine + 42 L-glutamate + 12 L-glutamine + 27 L-aspartate + 30 L-alanine + 27 L-asparagine + 18 L-arginine + 37 L-threonine + 13 L-cysteine + 10 L-tryptophan + 17 L-methionine + 50 L-leucine + 39 L-valine + 27 L-isoleucine + 37 L-lysine + 34 L-proline + 9 L-histidine + 26 L-phenylalanine + 19 L-tyrosine  (cytoplasm)

12610. KLMA_20829 signal peptide recognition
   KLMA 20829 peptide -> KLMA 20829 translocate 1  (cytoplasm)

12611. KLMA_20829 signal peptide recognition
   KLMA 20829 translocate 1 -> KLMA 20829 translocate 2  (cytoplasm)

12612. Biding of KLMA_20829-SRPC-SRC to the translocator SEC61C SRCPC and SRC dissociation
   2 H2O + 2 GTP + KLMA 20829 translocate 2 -> H+ + 2 phosphate + 2 GDP + KLMA 20829 translocate 3  (cytoplasm)

12613. Biding of KLMA_20829-SRPC-SRC to the translocator SEC61C alternative SRCPC and SRC dissociation
   2 H2O + 2 GTP + KLMA 20829 translocate 2 -> H+ + 2 phosphate + 2 GDP + KLMA 20829 translocate 3  (cytoplasm)

12614. KLMA_20830_Post_translation_PSTA_sec_RAC_complex
   KLMA 20830 peptide -> KLMA 20830 translocate 1  (cytoplasm)

12615. KLMA_20830_Post_translation_PSTA_sec_Ssa1_Ydj1_Snl1_complex
   ATP + H2O + KLMA 20830 translocate 1 -> H+ + ADP + phosphate + KLMA 20830 translocate 2  (cytoplasm)

12616. KLMA_20830_Post_translation_PSTA_sec_SEC61SEC63C_complex
   KLMA 20830 translocate 2 -> KLMA 20830 translocate 3  (cytoplasm)

12617. KLMA_20831 folding into c
   KLMA 20831 peptide -> KLMA 20831 folding  (cytoplasm)

12618. KLMA_20831 Misfolding
   KLMA 20831 folding -> KLMA 20831 misfolding  (cytoplasm)

12619. KLMA_20831 Misfolding
   KLMA 20831 misfolding -> KLMA 20831 subunit  (cytoplasm)

12620. r_KLMA_20831_subunit_degradation
   634 ATP + 634 H2O + KLMA 20831 subunit -> 634 H+ + 634 ADP + 634 phosphate + 34 L-glycine + 28 L-serine + 25 L-glutamate + 16 L-glutamine + 27 L-aspartate + 36 L-alanine + 25 L-asparagine + 14 L-arginine + 24 L-threonine + 12 L-cysteine + 5 L-tryptophan + 21 L-methionine + 48 L-leucine + 27 L-valine + 41 L-isoleucine + 32 L-lysine + 21 L-proline + 14 L-histidine + 22 L-phenylalanine + 17 L-tyrosine  (cytoplasm)

12621. KLMA_20832 folding into c
   KLMA 20832 peptide -> KLMA 20832 folding  (cytoplasm)

12622. KLMA_20832 Misfolding
   KLMA 20832 folding -> KLMA 20832 misfolding  (cytoplasm)

12623. KLMA_20832 Misfolding
   KLMA 20832 misfolding -> KLMA 20832 subunit  (cytoplasm)

12624. r_KLMA_20832_subunit_degradation
   296 ATP + 296 H2O + KLMA 20832 subunit -> 296 H+ + 296 ADP + 296 phosphate + 18 L-glycine + 12 L-serine + 14 L-glutamate + 5 L-glutamine + 16 L-aspartate + 8 L-alanine + 8 L-asparagine + 7 L-arginine + 23 L-threonine + 4 L-cysteine + 2 L-tryptophan + 6 L-methionine + 26 L-leucine + 15 L-valine + 17 L-isoleucine + 16 L-lysine + 11 L-proline + 6 L-histidine + 11 L-phenylalanine + 4 L-tyrosine  (cytoplasm)

12625. KLMA_20833 signal peptide recognition
   KLMA 20833 peptide -> KLMA 20833 translocate 1  (cytoplasm)

12626. KLMA_20833 signal peptide recognition
   KLMA 20833 translocate 1 -> KLMA 20833 translocate 2  (cytoplasm)

12627. Biding of KLMA_20833-SRPC-SRC to the translocator SEC61C SRCPC and SRC dissociation
   2 H2O + 2 GTP + KLMA 20833 translocate 2 -> H+ + 2 phosphate + 2 GDP + KLMA 20833 translocate 3  (cytoplasm)

12628. Biding of KLMA_20833-SRPC-SRC to the translocator SEC61C alternative SRCPC and SRC dissociation
   2 H2O + 2 GTP + KLMA 20833 translocate 2 -> H+ + 2 phosphate + 2 GDP + KLMA 20833 translocate 3  (cytoplasm)

12629. KLMA_20834 folding into c
   KLMA 20834 peptide -> KLMA 20834 folding  (cytoplasm)

12630. KLMA_20834 Misfolding
   KLMA 20834 folding -> KLMA 20834 misfolding  (cytoplasm)

12631. KLMA_20834 Misfolding
   KLMA 20834 misfolding -> KLMA 20834 subunit  (cytoplasm)

12632. r_KLMA_20834_subunit_degradation
   718 ATP + 718 H2O + KLMA 20834 subunit -> 718 H+ + 718 ADP + 718 phosphate + 39 L-glycine + 40 L-serine + 35 L-glutamate + 17 L-glutamine + 36 L-aspartate + 34 L-alanine + 19 L-asparagine + 12 L-arginine + 33 L-threonine + 7 L-cysteine + 4 L-tryptophan + 13 L-methionine + 53 L-leucine + 28 L-valine + 46 L-isoleucine + 38 L-lysine + 45 L-proline + 10 L-histidine + 24 L-phenylalanine + 21 L-tyrosine  (cytoplasm)

12633. KLMA_30001 signal peptide recognition
   KLMA 30001 peptide -> KLMA 30001 translocate 1  (cytoplasm)

12634. KLMA_30001 signal peptide recognition
   KLMA 30001 translocate 1 -> KLMA 30001 translocate 2  (cytoplasm)

12635. Biding of KLMA_30001-SRPC-SRC to the translocator SEC61C SRCPC and SRC dissociation
   2 H2O + 2 GTP + KLMA 30001 translocate 2 -> H+ + 2 phosphate + 2 GDP + KLMA 30001 translocate 3  (cytoplasm)

12636. Biding of KLMA_30001-SRPC-SRC to the translocator SEC61C alternative SRCPC and SRC dissociation
   2 H2O + 2 GTP + KLMA 30001 translocate 2 -> H+ + 2 phosphate + 2 GDP + KLMA 30001 translocate 3  (cytoplasm)

12637. KLMA_30009 folding into c
   KLMA 30009 peptide -> KLMA 30009 folding  (cytoplasm)

12638. KLMA_30009 Misfolding
   KLMA 30009 folding -> KLMA 30009 misfolding  (cytoplasm)

12639. KLMA_30009 Misfolding
   KLMA 30009 misfolding -> KLMA 30009 subunit  (cytoplasm)

12640. r_KLMA_30009_subunit_degradation
   1332 ATP + 1332 H2O + KLMA 30009 subunit -> 1332 H+ + 1332 ADP + 1332 phosphate + 68 L-glycine + 62 L-serine + 82 L-glutamate + 28 L-glutamine + 75 L-aspartate + 49 L-alanine + 58 L-asparagine + 34 L-arginine + 49 L-threonine + 7 L-cysteine + 19 L-tryptophan + 10 L-methionine + 75 L-leucine + 74 L-valine + 54 L-isoleucine + 82 L-lysine + 51 L-proline + 37 L-histidine + 58 L-phenylalanine + 54 L-tyrosine  (cytoplasm)

12641. KLMA_30010_Post_translation_PSTA_sec_RAC_complex
   KLMA 30010 peptide -> KLMA 30010 translocate 1  (cytoplasm)

12642. KLMA_30010_Post_translation_PSTA_sec_Ssa1_Ydj1_Snl1_complex
   ATP + H2O + KLMA 30010 translocate 1 -> H+ + ADP + phosphate + KLMA 30010 translocate 2  (cytoplasm)

12643. KLMA_30010_Post_translation_PSTA_sec_SEC61SEC63C_complex
   KLMA 30010 translocate 2 -> KLMA 30010 translocate 3  (cytoplasm)

12644. KLMA_30011 folding into c
   KLMA 30011 peptide -> KLMA 30011 folding  (cytoplasm)

12645. KLMA_30011 Misfolding
   KLMA 30011 folding -> KLMA 30011 misfolding  (cytoplasm)

12646. KLMA_30011 Misfolding
   KLMA 30011 misfolding -> KLMA 30011 subunit  (cytoplasm)

12647. r_KLMA_30011_subunit_degradation
   1098 ATP + 1098 H2O + KLMA 30011 subunit -> 1098 H+ + 1098 ADP + 1098 phosphate + 73 L-glycine + 60 L-serine + 66 L-glutamate + 20 L-glutamine + 54 L-aspartate + 55 L-alanine + 48 L-asparagine + 31 L-arginine + 41 L-threonine + 5 L-cysteine + 11 L-tryptophan + 12 L-methionine + 72 L-leucine + 69 L-valine + 45 L-isoleucine + 68 L-lysine + 32 L-proline + 13 L-histidine + 41 L-phenylalanine + 30 L-tyrosine  (cytoplasm)

12648. KLMA_30016 folding into c
   KLMA 30016 peptide -> KLMA 30016 folding  (cytoplasm)

12649. KLMA_30016 Misfolding
   KLMA 30016 folding -> KLMA 30016 misfolding  (cytoplasm)

12650. KLMA_30016 Misfolding
   KLMA 30016 misfolding -> KLMA 30016 subunit  (cytoplasm)

12651. r_KLMA_30016_subunit_degradation
   401 ATP + 401 H2O + KLMA 30016 subunit -> 401 H+ + 401 ADP + 401 phosphate + 19 L-glycine + 19 L-serine + 19 L-glutamate + 10 L-glutamine + 20 L-aspartate + 22 L-alanine + 19 L-asparagine + 10 L-arginine + 23 L-threonine + L-cysteine + 6 L-tryptophan + 3 L-methionine + 28 L-leucine + 18 L-valine + 25 L-isoleucine + 26 L-lysine + 19 L-proline + 5 L-histidine + 9 L-phenylalanine + 9 L-tyrosine  (cytoplasm)

12652. KLMA_30017_Post_translation_PSTA_sec_RAC_complex
   KLMA 30017 peptide -> KLMA 30017 translocate 1  (cytoplasm)

12653. KLMA_30017_Post_translation_PSTA_sec_Ssa1_Ydj1_Snl1_complex
   ATP + H2O + KLMA 30017 translocate 1 -> H+ + ADP + phosphate + KLMA 30017 translocate 2  (cytoplasm)

12654. KLMA_30017_Post_translation_PSTA_sec_SEC61SEC63C_complex
   KLMA 30017 translocate 2 -> KLMA 30017 translocate 3  (cytoplasm)

12655. KLMA_30018 folding into c
   KLMA 30018 peptide -> KLMA 30018 folding  (cytoplasm)

12656. KLMA_30018 Misfolding
   KLMA 30018 folding -> KLMA 30018 misfolding  (cytoplasm)

12657. KLMA_30018 Misfolding
   KLMA 30018 misfolding -> KLMA 30018 subunit  (cytoplasm)

12658. r_KLMA_30018_subunit_degradation
   443 ATP + 443 H2O + KLMA 30018 subunit -> 443 H+ + 443 ADP + 443 phosphate + 17 L-glycine + 18 L-serine + 24 L-glutamate + 13 L-glutamine + 22 L-aspartate + 28 L-alanine + 19 L-asparagine + 9 L-arginine + 24 L-threonine + 2 L-cysteine + 3 L-tryptophan + 3 L-methionine + 33 L-leucine + 28 L-valine + 19 L-isoleucine + 30 L-lysine + 11 L-proline + 8 L-histidine + 18 L-phenylalanine + 13 L-tyrosine  (cytoplasm)

12659. KLMA_30019 signal peptide recognition
   KLMA 30019 peptide -> KLMA 30019 translocate 1  (cytoplasm)

12660. KLMA_30019 signal peptide recognition
   KLMA 30019 translocate 1 -> KLMA 30019 translocate 2  (cytoplasm)

12661. Biding of KLMA_30019-SRPC-SRC to the translocator SEC61C SRCPC and SRC dissociation
   2 H2O + 2 GTP + KLMA 30019 translocate 2 -> H+ + 2 phosphate + 2 GDP + KLMA 30019 translocate 3  (cytoplasm)

12662. Biding of KLMA_30019-SRPC-SRC to the translocator SEC61C alternative SRCPC and SRC dissociation
   2 H2O + 2 GTP + KLMA 30019 translocate 2 -> H+ + 2 phosphate + 2 GDP + KLMA 30019 translocate 3  (cytoplasm)

12663. KLMA_30024 folding into c
   KLMA 30024 peptide -> KLMA 30024 folding  (cytoplasm)

12664. KLMA_30024 Misfolding
   KLMA 30024 folding -> KLMA 30024 misfolding  (cytoplasm)

12665. KLMA_30024 Misfolding
   KLMA 30024 misfolding -> KLMA 30024 subunit  (cytoplasm)

12666. r_KLMA_30024_subunit_degradation
   513 ATP + 513 H2O + KLMA 30024 subunit -> 513 H+ + 513 ADP + 513 phosphate + 22 L-glycine + 24 L-serine + 27 L-glutamate + 18 L-glutamine + 20 L-aspartate + 33 L-alanine + 16 L-asparagine + 4 L-arginine + 21 L-threonine + 3 L-cysteine + 4 L-tryptophan + 13 L-methionine + 39 L-leucine + 31 L-valine + 25 L-isoleucine + 36 L-lysine + 20 L-proline + 13 L-histidine + 12 L-phenylalanine + 15 L-tyrosine  (cytoplasm)

12667. KLMA_30028 signal peptide recognition
   KLMA 30028 peptide -> KLMA 30028 translocate 1  (cytoplasm)

12668. KLMA_30028 signal peptide recognition
   KLMA 30028 translocate 1 -> KLMA 30028 translocate 2  (cytoplasm)

12669. Biding of KLMA_30028-SRPC-SRC to the translocator SEC61C SRCPC and SRC dissociation
   2 H2O + 2 GTP + KLMA 30028 translocate 2 -> H+ + 2 phosphate + 2 GDP + KLMA 30028 translocate 3  (cytoplasm)

12670. Biding of KLMA_30028-SRPC-SRC to the translocator SEC61C alternative SRCPC and SRC dissociation
   2 H2O + 2 GTP + KLMA 30028 translocate 2 -> H+ + 2 phosphate + 2 GDP + KLMA 30028 translocate 3  (cytoplasm)

12671. KLMA_30029 folding into c
   KLMA 30029 peptide -> KLMA 30029 folding  (cytoplasm)

12672. KLMA_30029 Misfolding
   KLMA 30029 folding -> KLMA 30029 misfolding  (cytoplasm)

12673. KLMA_30029 Misfolding
   KLMA 30029 misfolding -> KLMA 30029 subunit  (cytoplasm)

12674. r_KLMA_30029_subunit_degradation
   639 ATP + 639 H2O + KLMA 30029 subunit -> 639 H+ + 639 ADP + 639 phosphate + 38 L-glycine + 35 L-serine + 38 L-glutamate + 20 L-glutamine + 25 L-aspartate + 37 L-alanine + 18 L-asparagine + 24 L-arginine + 26 L-threonine + 6 L-cysteine + 3 L-tryptophan + 9 L-methionine + 45 L-leucine + 49 L-valine + 30 L-isoleucine + 30 L-lysine + 16 L-proline + 11 L-histidine + 17 L-phenylalanine + 16 L-tyrosine  (cytoplasm)

12675. KLMA_30031 signal peptide recognition
   KLMA 30031 peptide -> KLMA 30031 translocate 1  (cytoplasm)

12676. KLMA_30031 signal peptide recognition
   KLMA 30031 translocate 1 -> KLMA 30031 translocate 2  (cytoplasm)

12677. Biding of KLMA_30031-SRPC-SRC to the translocator SEC61C SRCPC and SRC dissociation
   2 H2O + 2 GTP + KLMA 30031 translocate 2 -> H+ + 2 phosphate + 2 GDP + KLMA 30031 translocate 3  (cytoplasm)

12678. Biding of KLMA_30031-SRPC-SRC to the translocator SEC61C alternative SRCPC and SRC dissociation
   2 H2O + 2 GTP + KLMA 30031 translocate 2 -> H+ + 2 phosphate + 2 GDP + KLMA 30031 translocate 3  (cytoplasm)

12679. KLMA_30034 signal peptide recognition
   KLMA 30034 peptide -> KLMA 30034 translocate 1  (cytoplasm)

12680. KLMA_30034 signal peptide recognition
   KLMA 30034 translocate 1 -> KLMA 30034 translocate 2  (cytoplasm)

12681. Biding of KLMA_30034-SRPC-SRC to the translocator SEC61C SRCPC and SRC dissociation
   2 H2O + 2 GTP + KLMA 30034 translocate 2 -> H+ + 2 phosphate + 2 GDP + KLMA 30034 translocate 3  (cytoplasm)

12682. Biding of KLMA_30034-SRPC-SRC to the translocator SEC61C alternative SRCPC and SRC dissociation
   2 H2O + 2 GTP + KLMA 30034 translocate 2 -> H+ + 2 phosphate + 2 GDP + KLMA 30034 translocate 3  (cytoplasm)

12683. KLMA_30035 signal peptide recognition
   KLMA 30035 peptide -> KLMA 30035 translocate 1  (cytoplasm)

12684. KLMA_30035 signal peptide recognition
   KLMA 30035 translocate 1 -> KLMA 30035 translocate 2  (cytoplasm)

12685. Biding of KLMA_30035-SRPC-SRC to the translocator SEC61C SRCPC and SRC dissociation
   2 H2O + 2 GTP + KLMA 30035 translocate 2 -> H+ + 2 phosphate + 2 GDP + KLMA 30035 translocate 3  (cytoplasm)

12686. Biding of KLMA_30035-SRPC-SRC to the translocator SEC61C alternative SRCPC and SRC dissociation
   2 H2O + 2 GTP + KLMA 30035 translocate 2 -> H+ + 2 phosphate + 2 GDP + KLMA 30035 translocate 3  (cytoplasm)

12687. KLMA_30042 folding into c
   KLMA 30042 peptide -> KLMA 30042 folding  (cytoplasm)

12688. KLMA_30042 Misfolding
   KLMA 30042 folding -> KLMA 30042 misfolding  (cytoplasm)

12689. KLMA_30042 Misfolding
   KLMA 30042 misfolding -> KLMA 30042 subunit  (cytoplasm)

12690. r_KLMA_30042_subunit_degradation
   252 ATP + 252 H2O + KLMA 30042 subunit -> 252 H+ + 252 ADP + 252 phosphate + 18 L-glycine + 7 L-serine + 15 L-glutamate + 11 L-glutamine + 13 L-aspartate + 14 L-alanine + 9 L-asparagine + 6 L-arginine + 10 L-threonine + L-cysteine + 2 L-tryptophan + 5 L-methionine + 15 L-leucine + 11 L-valine + 9 L-isoleucine + 16 L-lysine + 10 L-proline + 6 L-histidine + 11 L-phenylalanine + 6 L-tyrosine  (cytoplasm)

12691. KLMA_30047 folding into c
   KLMA 30047 peptide -> KLMA 30047 folding  (cytoplasm)

12692. KLMA_30047 Misfolding
   KLMA 30047 folding -> KLMA 30047 misfolding  (cytoplasm)

12693. KLMA_30047 Misfolding
   KLMA 30047 misfolding -> KLMA 30047 subunit  (cytoplasm)

12694. r_KLMA_30047_subunit_degradation
   676 ATP + 676 H2O + KLMA 30047 subunit -> 676 H+ + 676 ADP + 676 phosphate + 30 L-glycine + 39 L-serine + 37 L-glutamate + 34 L-glutamine + 27 L-aspartate + 36 L-alanine + 16 L-asparagine + 16 L-arginine + 39 L-threonine + 11 L-cysteine + 6 L-tryptophan + 13 L-methionine + 48 L-leucine + 40 L-valine + 32 L-isoleucine + 30 L-lysine + 15 L-proline + 17 L-histidine + 12 L-phenylalanine + 23 L-tyrosine  (cytoplasm)

12695. KLMA_30063 signal peptide recognition
   KLMA 30063 peptide -> KLMA 30063 translocate 1  (cytoplasm)

12696. KLMA_30063 signal peptide recognition
   KLMA 30063 translocate 1 -> KLMA 30063 translocate 2  (cytoplasm)

12697. Biding of KLMA_30063-SRPC-SRC to the translocator SEC61C SRCPC and SRC dissociation
   2 H2O + 2 GTP + KLMA 30063 translocate 2 -> H+ + 2 phosphate + 2 GDP + KLMA 30063 translocate 3  (cytoplasm)

12698. Biding of KLMA_30063-SRPC-SRC to the translocator SEC61C alternative SRCPC and SRC dissociation
   2 H2O + 2 GTP + KLMA 30063 translocate 2 -> H+ + 2 phosphate + 2 GDP + KLMA 30063 translocate 3  (cytoplasm)

12699. KLMA_30070 folding into c
   KLMA 30070 peptide -> KLMA 30070 folding  (cytoplasm)

12700. KLMA_30070 Misfolding
   KLMA 30070 folding -> KLMA 30070 misfolding  (cytoplasm)

12701. KLMA_30070 Misfolding
   KLMA 30070 misfolding -> KLMA 30070 subunit  (cytoplasm)

12702. r_KLMA_30070_subunit_degradation
   260 ATP + 260 H2O + KLMA 30070 subunit -> 260 H+ + 260 ADP + 260 phosphate + 12 L-glycine + 15 L-serine + 20 L-glutamate + 8 L-glutamine + 10 L-aspartate + 13 L-alanine + 7 L-asparagine + 13 L-arginine + 10 L-threonine + 4 L-cysteine + 2 L-tryptophan + 2 L-methionine + 22 L-leucine + 9 L-valine + 16 L-isoleucine + 14 L-lysine + 7 L-proline + 4 L-histidine + 6 L-phenylalanine + 7 L-tyrosine  (cytoplasm)

12703. KLMA_30071 folding into c
   KLMA 30071 peptide -> KLMA 30071 folding  (cytoplasm)

12704. KLMA_30071 Misfolding
   KLMA 30071 folding -> KLMA 30071 misfolding  (cytoplasm)

12705. KLMA_30071 Misfolding
   KLMA 30071 misfolding -> KLMA 30071 subunit  (cytoplasm)

12706. r_KLMA_30071_subunit_degradation
   889 ATP + 889 H2O + KLMA 30071 subunit -> 889 H+ + 889 ADP + 889 phosphate + 40 L-glycine + 53 L-serine + 52 L-glutamate + 27 L-glutamine + 37 L-aspartate + 35 L-alanine + 31 L-asparagine + 32 L-arginine + 44 L-threonine + 3 L-cysteine + L-tryptophan + 12 L-methionine + 71 L-leucine + 46 L-valine + 56 L-isoleucine + 56 L-lysine + 37 L-proline + 11 L-histidine + 25 L-phenylalanine + 16 L-tyrosine  (cytoplasm)

12707. sec_Vps1p_Chc1p_Clc1p_complex_formation
   KLMA 30071 folding + KLMA 20264 folding + KLMA 30180 folding -> sec Vps1p Chc1p Clc1p complex  (cytoplasm)

12708. KLMA_30073_Post_translation_PSTA_sec_RAC_complex
   KLMA 30073 peptide -> KLMA 30073 translocate 1  (cytoplasm)

12709. KLMA_30073_Post_translation_PSTA_sec_Ssa1_Ydj1_Snl1_complex
   ATP + H2O + KLMA 30073 translocate 1 -> H+ + ADP + phosphate + KLMA 30073 translocate 2  (cytoplasm)

12710. KLMA_30073_Post_translation_PSTA_sec_SEC61SEC63C_complex
   KLMA 30073 translocate 2 -> KLMA 30073 translocate 3  (cytoplasm)

12711. KLMA_30075 folding into c
   KLMA 30075 peptide -> KLMA 30075 folding  (cytoplasm)

12712. KLMA_30075 Misfolding
   KLMA 30075 folding -> KLMA 30075 misfolding  (cytoplasm)

12713. KLMA_30075 Misfolding
   KLMA 30075 misfolding -> KLMA 30075 subunit  (cytoplasm)

12714. r_KLMA_30075_subunit_degradation
   626 ATP + 626 H2O + KLMA 30075 subunit -> 626 H+ + 626 ADP + 626 phosphate + 21 L-glycine + 33 L-serine + 36 L-glutamate + 18 L-glutamine + 27 L-aspartate + 48 L-alanine + 16 L-asparagine + 28 L-arginine + 30 L-threonine + 4 L-cysteine + 7 L-tryptophan + 13 L-methionine + 53 L-leucine + 33 L-valine + 31 L-isoleucine + 24 L-lysine + 16 L-proline + 13 L-histidine + 22 L-phenylalanine + 10 L-tyrosine  (cytoplasm)

12715. KLMA_30086 folding into c
   KLMA 30086 peptide -> KLMA 30086 folding  (cytoplasm)

12716. KLMA_30086 Misfolding
   KLMA 30086 folding -> KLMA 30086 misfolding  (cytoplasm)

12717. KLMA_30086 Misfolding
   KLMA 30086 misfolding -> KLMA 30086 subunit  (cytoplasm)

12718. r_KLMA_30086_subunit_degradation
   374 ATP + 374 H2O + KLMA 30086 subunit -> 374 H+ + 374 ADP + 374 phosphate + 25 L-glycine + 13 L-serine + 28 L-glutamate + 8 L-glutamine + 14 L-aspartate + 18 L-alanine + 15 L-asparagine + 14 L-arginine + 21 L-threonine + 5 L-cysteine + 2 L-tryptophan + 6 L-methionine + 27 L-leucine + 22 L-valine + 9 L-isoleucine + 15 L-lysine + 7 L-proline + 14 L-histidine + 14 L-phenylalanine + 12 L-tyrosine  (cytoplasm)

12719. KLMA_30088 folding into c
   KLMA 30088 peptide -> KLMA 30088 folding  (cytoplasm)

12720. KLMA_30088 Misfolding
   KLMA 30088 folding -> KLMA 30088 misfolding  (cytoplasm)

12721. KLMA_30088 Misfolding
   KLMA 30088 misfolding -> KLMA 30088 subunit  (cytoplasm)

12722. r_KLMA_30088_subunit_degradation
   911 ATP + 911 H2O + KLMA 30088 subunit -> 911 H+ + 911 ADP + 911 phosphate + 53 L-glycine + 33 L-serine + 56 L-glutamate + 19 L-glutamine + 34 L-aspartate + 53 L-alanine + 31 L-asparagine + 23 L-arginine + 44 L-threonine + 7 L-cysteine + 11 L-tryptophan + 19 L-methionine + 58 L-leucine + 53 L-valine + 48 L-isoleucine + 64 L-lysine + 28 L-proline + 19 L-histidine + 17 L-phenylalanine + 32 L-tyrosine  (cytoplasm)

12723. KLMA_30093 signal peptide recognition
   KLMA 30093 peptide -> KLMA 30093 translocate 1  (cytoplasm)

12724. KLMA_30093 signal peptide recognition
   KLMA 30093 translocate 1 -> KLMA 30093 translocate 2  (cytoplasm)

12725. Biding of KLMA_30093-SRPC-SRC to the translocator SEC61C SRCPC and SRC dissociation
   2 H2O + 2 GTP + KLMA 30093 translocate 2 -> H+ + 2 phosphate + 2 GDP + KLMA 30093 translocate 3  (cytoplasm)

12726. Biding of KLMA_30093-SRPC-SRC to the translocator SEC61C alternative SRCPC and SRC dissociation
   2 H2O + 2 GTP + KLMA 30093 translocate 2 -> H+ + 2 phosphate + 2 GDP + KLMA 30093 translocate 3  (cytoplasm)

12727. KLMA_30099 folding into c
   KLMA 30099 peptide -> KLMA 30099 folding  (cytoplasm)

12728. KLMA_30099 Misfolding
   KLMA 30099 folding -> KLMA 30099 misfolding  (cytoplasm)

12729. KLMA_30099 Misfolding
   KLMA 30099 misfolding -> KLMA 30099 subunit  (cytoplasm)

12730. r_KLMA_30099_subunit_degradation
   735 ATP + 735 H2O + KLMA 30099 subunit -> 735 H+ + 735 ADP + 735 phosphate + 56 L-glycine + 34 L-serine + 39 L-glutamate + 20 L-glutamine + 30 L-aspartate + 42 L-alanine + 23 L-asparagine + 19 L-arginine + 37 L-threonine + 5 L-cysteine + 5 L-tryptophan + 6 L-methionine + 44 L-leucine + 37 L-valine + 36 L-isoleucine + 40 L-lysine + 27 L-proline + 13 L-histidine + 27 L-phenylalanine + 27 L-tyrosine  (cytoplasm)

12731. KLMA_30107 signal peptide recognition
   KLMA 30107 peptide -> KLMA 30107 translocate 1  (cytoplasm)

12732. KLMA_30107 signal peptide recognition
   KLMA 30107 translocate 1 -> KLMA 30107 translocate 2  (cytoplasm)

12733. Biding of KLMA_30107-SRPC-SRC to the translocator SEC61C SRCPC and SRC dissociation
   2 H2O + 2 GTP + KLMA 30107 translocate 2 -> H+ + 2 phosphate + 2 GDP + KLMA 30107 translocate 3  (cytoplasm)

12734. Biding of KLMA_30107-SRPC-SRC to the translocator SEC61C alternative SRCPC and SRC dissociation
   2 H2O + 2 GTP + KLMA 30107 translocate 2 -> H+ + 2 phosphate + 2 GDP + KLMA 30107 translocate 3  (cytoplasm)

12735. KLMA_30111 folding into c
   KLMA 30111 peptide -> KLMA 30111 folding  (cytoplasm)

12736. KLMA_30111 Misfolding
   KLMA 30111 folding -> KLMA 30111 misfolding  (cytoplasm)

12737. KLMA_30111 Misfolding
   KLMA 30111 misfolding -> KLMA 30111 subunit  (cytoplasm)

12738. r_KLMA_30111_subunit_degradation
   566 ATP + 566 H2O + KLMA 30111 subunit -> 566 H+ + 566 ADP + 566 phosphate + 33 L-glycine + 34 L-serine + 22 L-glutamate + 27 L-glutamine + 21 L-aspartate + 28 L-alanine + 20 L-asparagine + 13 L-arginine + 26 L-threonine + 9 L-cysteine + 5 L-tryptophan + 6 L-methionine + 50 L-leucine + 37 L-valine + 25 L-isoleucine + 26 L-lysine + 16 L-proline + 16 L-histidine + 12 L-phenylalanine + 11 L-tyrosine  (cytoplasm)

12739. KLMA_30124_Post_translation_PSTB_sec_Sgt2_Get4_Get5_complex
   KLMA 30124 peptide -> KLMA 30124 translocate 1  (cytoplasm)

12740. KLMA_30124_Post_translation_PSTB_sec_Get3_complex
   ATP + H2O + KLMA 30124 translocate 1 -> H+ + ADP + phosphate + KLMA 30124 translocate 2  (cytoplasm)

12741. KLMA_30136 folding into c
   KLMA 30136 peptide -> KLMA 30136 folding  (cytoplasm)

12742. KLMA_30136 Misfolding
   KLMA 30136 folding -> KLMA 30136 misfolding  (cytoplasm)

12743. KLMA_30136 Misfolding
   KLMA 30136 misfolding -> KLMA 30136 subunit  (cytoplasm)

12744. r_KLMA_30136_subunit_degradation
   634 ATP + 634 H2O + KLMA 30136 subunit -> 634 H+ + 634 ADP + 634 phosphate + 48 L-glycine + 33 L-serine + 33 L-glutamate + 16 L-glutamine + 25 L-aspartate + 39 L-alanine + 20 L-asparagine + 12 L-arginine + 27 L-threonine + 6 L-cysteine + 3 L-tryptophan + 9 L-methionine + 37 L-leucine + 37 L-valine + 38 L-isoleucine + 37 L-lysine + 20 L-proline + 12 L-histidine + 25 L-phenylalanine + 12 L-tyrosine  (cytoplasm)

12745. KLMA_30149 folding into c
   KLMA 30149 peptide -> KLMA 30149 folding  (cytoplasm)

12746. KLMA_30149 Misfolding
   KLMA 30149 folding -> KLMA 30149 misfolding  (cytoplasm)

12747. KLMA_30149 Misfolding
   KLMA 30149 misfolding -> KLMA 30149 subunit  (cytoplasm)